BiGGr 562_46749: Valine, leucine, and isoleucine metabolism
Organism: Escherichia coli (genome 562.46749)
16 reactions and 16 genes.
The model file names no subsystems; reactions are grouped by the subsystem or pathway that their identifiers have in BiGG, VMH, KEGG or MetaCyc, so a group may be only a fragment of its pathway.

- (2R,3S)-3-isopropylmalate(2-) + NAD(1-) -> (2S)-2-isopropyl-3-oxosuccinate(2-) + hydron + NADH(2-) in the cytosol. 3-isopropylmalate dehydrogenase (EC 1.1.1.85), encoded by KBHEEJON_04600 or KBHEEJON_02202.
- (2S)-2-isopropyl-3-oxosuccinate(2-) + hydron -> 4-methyl-2-oxopentanoate + CO2 in the cytosol. 2-Oxo-4-methyl-3-carboxypentanoate decarboxylation (EC 1.1.1.85), spontaneous (no gene).
- 4-methyl-2-oxopentanoate + L-glutamate(1-) -> 2-oxoglutarate(2-) + L-leucine zwitterion in the cytosol. leucine transaminase (irreversible) (EC 2.6.1.42, 2.6.1.6, 2.6.1.67), encoded by KBHEEJON_05316 or KBHEEJON_05009.
- 2-oxoglutarate(2-) + L-isoleucine zwitterion <-> (S)-3-methyl-2-oxovalerate + L-glutamate(1-) in the cytosol. isoleucine transaminase (EC 2.6.1.42), encoded by KBHEEJON_05316.
- 2-oxoglutarate(2-) + L-valine zwitterion <-> 3-methyl-2-oxobutanoate + L-glutamate(1-) in the cytosol. valine transaminase (EC 2.6.1.42, 2.6.1.6), encoded by KBHEEJON_05316.
- 3-methyl-2-oxobutanoate + acetyl-CoA(4-) + H2O -> (2S)-2-isopropylmalate(2-) + coenzyme A(4-) + hydron in the cytosol. 2-isopropylmalate synthase (EC 2.3.3.13), encoded by KBHEEJON_04599.
- 2-isopropylmaleate(2-) + H2O <-> (2S)-2-isopropylmalate(2-) in the cytosol. 2-isopropylmalate hydratase (EC 4.2.1.33), encoded by KBHEEJON_04602 and KBHEEJON_04601.
- 2-oxobutanoate + hydron + pyruvate -> (S)-2-acetyl-2-hydroxybutanoate + CO2 in the cytosol. 2-aceto-2-hydroxybutanoate synthase (EC 2.2.1.6), encoded by (KBHEEJON_00069 and KBHEEJON_00068) or (KBHEEJON_04597 and KBHEEJON_04596).
- (S)-2-acetyl-2-hydroxybutanoate + hydron + NADPH(4-) <-> (2R,3R)-2,3-dihydroxy-3-methylpentanoate + NADP(3-) in the cytosol. ketol-acid reductoisomerase (2-Acetolactate) (EC 1.1.1.86), encoded by KBHEEJON_05312.
- (2R,3R)-2,3-dihydroxy-3-methylpentanoate -> (S)-3-methyl-2-oxovalerate + H2O in the cytosol. Dihydroxy-acid dehydratase (2,3-dihydroxy-3-methylpentanoate) (EC 4.2.1.9), encoded by KBHEEJON_05315.
- (R)-2,3-dihydroxy-3-methylbutanoate + NADP(3-) <-> (2S)-2-hydroxy-2-methyl-3-oxobutanoate + hydron + NADPH(4-) in the cytosol. ketol-acid reductoisomerase (2,3-dihydroxy-3-methylbutanoate) (EC 1.1.1.383, 1.1.1.86), encoded by KBHEEJON_05312.
- hydron + 2 pyruvate -> (2S)-2-hydroxy-2-methyl-3-oxobutanoate + CO2 in the cytosol. acetolactate synthase (EC 2.2.1.6), encoded by (KBHEEJON_04597 and KBHEEJON_04596) or (KBHEEJON_00069 and KBHEEJON_00068).
- 3-methyl-2-oxobutanoate + L-alanine <-> pyruvate + L-valine zwitterion in the cytosol. Valine-pyruvate aminotransferase (EC 2.6.1.66), encoded by KBHEEJON_00219.
- (R)-2,3-dihydroxy-3-methylbutanoate -> 3-methyl-2-oxobutanoate + H2O in the cytosol. dihydroxy-acid dehydratase (2,3-dihydroxy-3-methylbutanoate) (EC 4.2.1.9), encoded by KBHEEJON_05315.
- (2R,3S)-3-isopropylmalate(2-) <-> 2-isopropylmaleate(2-) + H2O in the cytosol. 3-isopropylmalate dehydratase (EC 4.2.1.33), encoded by KBHEEJON_04602 and KBHEEJON_04601.
- L-threonine zwitterion -> 2-oxobutanoate + ammonium in the cytosol. L-threonine deaminase (EC 4.3.1.19), encoded by KBHEEJON_05314 or KBHEEJON_00699.

Genes: KBHEEJON_05316, KBHEEJON_04602, KBHEEJON_04601, KBHEEJON_00069, KBHEEJON_00068, KBHEEJON_04597, KBHEEJON_04596, KBHEEJON_05315, KBHEEJON_05009, KBHEEJON_04600, KBHEEJON_02202, KBHEEJON_05312, KBHEEJON_04599, KBHEEJON_05314, KBHEEJON_00699, KBHEEJON_00219